Fatty acid elongation in an organism or community that the file does not name
Subsystem of AAA027E14 (celawson87/reverseEcology), a genome-scale metabolic model of an organism or community that the file does not name. It holds 12 reactions and 6 genes.
The model file names no subsystems; reactions are grouped by the subsystem or pathway that their identifiers have in BiGG, VMH, KEGG or MetaCyc, so a group may be only a fragment of its pathway.

reaction | equation | compartment | EC | gene rule | PMID
(S)-3-Hydroxytetradecanoyl-CoA hydro-lyase | (S)-3-Hydroxytetradecanoyl-CoA ⇌ H2O + (2E)-Tetradecenoyl-CoA | cytosol | 4.2.1.17, 4.2.1.74 | AAA027E14_CDS_933 or AAA027E14_CDS_1306 or AAA027E14_CDS_1103 or AAA027E14_CDS_1027 or AAA027E14_CDS_1051 | -
Lauroyl-CoA:acetyl-CoA C-acyltransferase | Acetyl-CoA + Lauroyl-CoA ⇌ CoA + 3-Oxotetradecanoyl-CoA | cytosol | 2.3.1.16 | AAA027E14_CDS_1532 | -
(S)-Hydroxydecanoyl-CoA hydro-lyase | (S)-Hydroxydecanoyl-CoA ⇌ H2O + (2E)-Decenoyl-CoA | cytosol | 4.2.1.17, 4.2.1.74 | AAA027E14_CDS_933 or AAA027E14_CDS_1306 or AAA027E14_CDS_1103 or AAA027E14_CDS_1027 or AAA027E14_CDS_1051 | -
(S)-3-Hydroxydodecanoyl-CoA hydro-lyase | (S)-3-Hydroxydodecanoyl-CoA ⇌ H2O + (2E)-Dodecenoyl-CoA | cytosol | 4.2.1.17, 4.2.1.74 | AAA027E14_CDS_933 or AAA027E14_CDS_1306 or AAA027E14_CDS_1103 or AAA027E14_CDS_1027 or AAA027E14_CDS_1051 | -
Hexanoyl-CoA:acetyl-CoA C-acyltransferase | Acetyl-CoA + Hexanoyl-CoA ⇌ CoA + 3-Oxooctanoyl-CoA | cytosol | 2.3.1.16 | AAA027E14_CDS_1532 | -
(S)-Hydroxyhexanoyl-CoA hydro-lyase | (S)-Hydroxyhexanoyl-CoA ⇌ H2O + (2E)-Hexenoyl-CoA | cytosol | 4.2.1.-, 4.2.1.17, 4.2.1.74 | AAA027E14_CDS_933 or AAA027E14_CDS_1306 or AAA027E14_CDS_1103 or AAA027E14_CDS_1027 or AAA027E14_CDS_1051 | -
myristoyl-CoA:acetylCoA C-myristoyltransferase | Acetyl-CoA + Myristoyl-CoA ⇌ CoA + 3-Oxopalmitoyl-CoA | cytosol | 2.3.1.155, 2.3.1.16 | AAA027E14_CDS_1532 | -
Acetyl-CoA:acetyl-CoA C-acetyltransferase | Acetyl-CoA + Butyryl-CoA ⇌ CoA + 3-Oxohexanoyl-CoA | cytosol | 2.3.1.16, 2.3.1.9 | AAA027E14_CDS_1532 or AAA027E14_CDS_1532 | -
(S)-3-Hydroxyhexadecanoyl-CoA hydro-lyase | (S)-3-Hydroxyhexadecanoyl-CoA ⇌ H2O + (2E)-Hexadecenoyl-CoA | cytosol | 4.2.1.17, 4.2.1.74 | AAA027E14_CDS_933 or AAA027E14_CDS_1306 or AAA027E14_CDS_1103 or AAA027E14_CDS_1027 or AAA027E14_CDS_1051 | -
Decanoyl-CoA:acetyl-CoA C-acyltransferase | Acetyl-CoA + Decanoyl-CoA ⇌ CoA + 3-Oxododecanoyl-CoA | cytosol | 2.3.1.16 | AAA027E14_CDS_1532 | -
(S)-Hydroxyoctanoyl-CoA hydro-lyase | (S)-Hydroxyoctanoyl-CoA ⇌ H2O + (2E)-Octenoyl-CoA | cytosol | 4.2.1.17, 4.2.1.74 | AAA027E14_CDS_933 or AAA027E14_CDS_1306 or AAA027E14_CDS_1103 or AAA027E14_CDS_1027 or AAA027E14_CDS_1051 | -
Octanoyl-CoA:acetyl-CoA C-acyltransferase | Acetyl-CoA + Octanoyl-CoA ⇌ CoA + 3-Oxodecanoyl-CoA | cytosol | 2.3.1.16 | AAA027E14_CDS_1532 | -

Genes: AAA027E14_CDS_933, AAA027E14_CDS_1306, AAA027E14_CDS_1103, AAA027E14_CDS_1027, AAA027E14_CDS_1051, AAA027E14_CDS_1532